Propanoate metabolism in Lactobacillus delbrueckii subsp. lactis
Subsystem of Lactobacillus delbrueckii subsp. lactis strain CNRZ700 (Tjmoutinho/Lactobacillus), a genome-scale metabolic model of Lactobacillus delbrueckii subsp. lactis. It holds 6 reactions and 6 genes.
The model file names no subsystems; reactions are grouped by the subsystem or pathway that their identifiers have in BiGG, VMH, KEGG or MetaCyc, so a group may be only a fragment of its pathway.

- Pyruvate + D-methylmalonyl-CoA ⇌ Oxaloacetate + Propionyl-CoA in the cytosol. (S)-2-Methyl-3-oxopropanoyl-CoA:pyruvate carboxyltransferase (EC 2.1.3.1), encoded by 29397_._10_._peg_._1032.
- Pyruvate + Malonyl-CoA ⇌ Acetyl-CoA + Oxaloacetate in the cytosol. Malonyl-CoA:pyruvate carboxytransferase (EC 2.1.3.1), encoded by 29397_._10_._peg_._1032.
- Phosphate + Propionyl-CoA ⇌ CoA + Propionyl phosphate in the cytosol. propanoyl-CoA:phosphate propanoyltransferase (EC 2.3.1.-, 2.3.1.222, 2.3.1.8), encoded by 29397_._10_._peg_._164.
- ATP + Propionate ⇌ ADP + Propionyl phosphate in the cytosol. ATP:propanoate phosphotransferase (EC 2.7.2.1, 2.7.2.15), encoded by 29397_._10_._peg_._126.
- NADP + CoA + 3-Oxopropanoate ⇌ NADPH + H+ + Malonyl-CoA in the cytosol. 3-oxopropanoate:NADP+ oxidoreductase (CoA-malonylating) (EC 1.2.1.-, 1.2.1.18, 1.2.1.75), encoded by 29397_._10_._peg_._450.
- NAD + 2-Hydroxybutyrate ⇌ NADH + H+ + 2-Oxobutyrate in the cytosol. 2-Hydroxybutyrate:NAD+ oxidoreductase (EC 1.1.1.27), encoded by 29397_._10_._peg_._1136 or 29397_._10_._peg_._1165.

Genes: 29397_._10_._peg_._1032, 29397_._10_._peg_._450, 29397_._10_._peg_._164, 29397_._10_._peg_._126, 29397_._10_._peg_._1136, 29397_._10_._peg_._1165